Cardiolipin Biosynthesis CL(15:0/i-17:0/a-21:0/i-24:0) (SMP0301270)

Organism: Mus musculus
Category: Metabolite Pathway / Metabolic

Description:
Cardiolipin (CL) is an important component of the inner mitochondrial membrane where it constitutes about 20% of the total lipid composition. It is essential for the optimal function of numerous enzymes that are involved in mitochondrial energy metabolism (Wikipedia). Cardiolipin biosynthesis occurs mainly in the mitochondria, but there also exists an alternative synthesis route for CDP-diacylglycerol that takes place in the endoplasmic reticulum. This second route may supplement this pathway. All membrane-localized enzymes are coloured dark green in the image. First, dihydroxyacetone phosphate (or glycerone phosphate) from glycolysis is used by the cytosolic enzyme glycerol-3-phosphate dehydrogenase [NAD(+)] to synthesize sn-glycerol 3-phosphate. Second, the mitochondrial outer membrane enzyme glycerol-3-phosphate acyltransferase esterifies an acyl-group to the sn-1 position of sn-glycerol 3-phosphate to form 1-acyl-sn-glycerol 3-phosphate (lysophosphatidic acid or LPA). Third, the enzyme 1-acyl-sn-glycerol-3-phosphate acyltransferase converts LPA into phosphatidic acid (PA or 1,2-diacyl-sn-glycerol 3-phosphate) by esterifying an acyl-group to the sn-2 position of the glycerol backbone. PA is then transferred to the inner mitochondrial membrane to continue cardiolipin synthesis. Fourth, magnesium-dependent phosphatidate cytidylyltransferase catalyzes the conversion of PA into CDP-diacylglycerol. Fifth, CDP-diacylglycerol--glycerol-3-phosphate 3-phosphatidyltransferase synthesizes phosphatidylglycerophosphate (PGP). Sixth, phosphatidylglycerophosphatase and protein-tyrosine phosphatase dephosphorylates PGP to form phosphatidylglycerol (PG). Last, cardiolipin synthase catalyzes the synthesis of cardiolipin by transferring a phosphatidyl group from a second CDP-diacylglycerol to PG. It requires a divalent metal cation cofactor.

References:
PMID 3027100, PMID 3755721, PMID 3015943, PMID 1721057, PMID 16682971, PMID 16141072